One subsystem of Path2Models BMID000000141122, a genome-scale metabolic model of Brucella canis HSK A52141: 34 reactions and 73 genes.
The model assigns no subsystems; reactions are grouped by the KEGG pathway of their KEGG reaction, so a group may be only a fragment of its pathway. Arrows are two-way because the pipeline did not curate directions.

reaction | equation | compartment | EC | gene rule | PMID
Succinate:CoA ligase (ADP-forming) | ADP + phosphate + succinyl-CoA(5-) ⇌ CoA + succinate(2-) + ATP | intracellular | 6.2.1.4, 6.2.1.5 | BCA52141_I2121 or BCA52141_I2122 | -
Succinate:(acceptor) oxidoreductase | H(+) + succinate(2-) + FAD ⇌ H(+) + FADH2 + fumarate(2-) | intracellular | 1.3.5.1, 1.3.99.1 | BCA52141_I2159 or BCA52141_I2160 or BCA52141_I2162 or BCA52141_I2164 | -
(S)-malate hydro-lyase (fumarate-forming) | H2O + fumarate(2-) ⇌ (S)-malate | intracellular | 4.2.1.2 | BCA52141_I0186 or BCA52141_II0939 or MetaCyc_GJV1_2779_MONOMER or MetaCyc_GJV1_1394_MONOMER | -
(S)-malate:NAD+ oxidoreductase | H(+) + NADH(2-) + oxaloacetate ⇌ NAD(+) + (S)-malate | intracellular | 1.1.1.299, 1.1.1.37, 1.1.1.38 | BCA52141_I2119 | -
succinyl-CoA:malate CoA-transferase | succinyl-CoA(5-) + (S)-malate ⇌ (S)-malyl-CoA + succinate(2-) | intracellular | 2.8.3.- | BCA52141_I2121 or BCA52141_I2122 | -
(3S)-3-carboxy-3-hydroxypropanoyl-CoA glyoxylate-lyase (acetyl-CoA-forming) | acetyl-CoA(4-) + glyoxylate ⇌ (S)-malyl-CoA | intracellular | 4.1.3.24 | MetaCyc_GJV1_2804_MONOMER | -
(S)-3-Hydroxybutanoyl-CoA:NAD+ oxidoreductase | H(+) + NADH(2-) + acetoacetyl-CoA(4-) ⇌ (S)-3-hydroxybutanoyl-CoA(4-) + NAD(+) | intracellular | 1.1.1.157, 1.1.1.211, 1.1.1.35 | BCA52141_II0074 or BCA52141_I2060 or BCA52141_II0886 or BCA52141_II1443 | -
(S)-3-Hydroxybutanoyl-CoA hydro-lyase | H2O + crotonoyl-CoA(4-) ⇌ (S)-3-hydroxybutanoyl-CoA(4-) | intracellular | 4.2.1.-, 4.2.1.116, 4.2.1.17, 4.2.1.55 | BCA52141_I1702 or BCA52141_II0074 or MetaCyc_GJV1_2747_MONOMER or MetaCyc_GJV1_3097_MONOMER or MetaCyc_GJV1_324_MONOMER or MetaCyc_GJV1_665_MONOMER or MetaCyc_GJV1_1055_MONOMER or MetaCyc_GJV1_1071_MONOMER or MetaCyc_GJV1_1208_MONOMER | -
5-methyltetrahydrofolate:NAD+ oxidoreductase | H(+) + NADH(2-) + (6R)-5,10-methylenetetrahydrofolate ⇌ 5-methyltetrahydrofolate(2-) + NAD(+) | intracellular | 1.5.1.20 | BCA52141_I2857 or MetaCyc_GJV1_1797_MONOMER | -
isocitrate hydro-lyase (cis-aconitate-forming) | H2O + cis-aconitate(3-) ⇌ isocitrate(3-) | intracellular | 4.2.1.3 | BCA52141_I1548 | -
Isocitrate:NADP+ oxidoreductase (decarboxylating) | CO(2) + 2-oxoglutarate + NADPH ⇌ NADP(+) + isocitrate(3-) | intracellular | 1.1.1.42 | BCA52141_I3263 | -
3-oxopropanoate:NADP+ oxidoreductase (CoA-malonylating) | H(+) + malonyl-CoA(5-) + NADPH ⇌ CoA + 3-oxopropanoate + NADP(+) | intracellular | 1.2.1.-, 1.2.1.18, 1.2.1.75 | BCA52141_I2268 | -
5,10-methylenetetrahydrofolate:NADP+ oxidoreductase | (6R)-5,10-methylenetetrahydrofolate + NADP(+) ⇌ (6R)-5,10-methenyltetrahydrofolate + NADPH | intracellular | 1.5.1.5 | BCA52141_II0091 or MetaCyc_GJV1_2243_MONOMER | -
5,10-Methenyltetrahydrofolate 5-hydrolase (decyclizing) | H2O + (6R)-5,10-methenyltetrahydrofolate ⇌ H(+) + 10-formyltetrahydrofolate(2-) | intracellular | 3.5.4.9, 6.3.4.3 | BCA52141_II0091 or MetaCyc_GJV1_2243_MONOMER | -
Formate:tetrahydrofolate ligase (ADP-forming) | ATP + formate + (6S)-5,6,7,8-tetrahydrofolate ⇌ 10-formyltetrahydrofolate(2-) + ADP + phosphate | intracellular | 3.5.4.9, 6.3.4.3 | BCA52141_I0590 or BCA52141_I2294 or MetaCyc_GJV1_2243_MONOMER | -
formate:NADP+ oxidoreductase | formate + NADP(+) ⇌ CO(2) + NADPH | intracellular | 1.2.1.2, 1.2.1.43 | MetaCyc_GJV1_786_MONOMER | -
pyruvate:ferredoxin 2-oxidoreductase (CoA-acetylating) | H(+) + CO(2) + reduced ferredoxin + acetyl-CoA(4-) ⇌ CoA + oxidized ferredoxin + pyruvate | intracellular | 1.2.7.-, 1.2.7.1 | BCA52141_I2136 or BCA52141_I3369 or BCA52141_I3370 or BCA52141_I3372 or BCA52141_I3373 or BCA52141_II0438 or BCA52141_II1185 or BCA52141_II1449 | -
2-oxoglutarate:ferredoxin oxidoreductase (decarboxylating) | 2 H(+) + CO(2) + 2 reduced ferredoxin + succinyl-CoA(5-) ⇌ CoA + 2 oxidized ferredoxin + 2-oxoglutarate | intracellular | 1.2.7.3 | BCA52141_I2126 or BCA52141_I2128 or BCA52141_I2136 or BCA52141_I3373 or BCA52141_II0438 | -
Pyruvate:carbon-dioxide ligase (ADP-forming) | pyruvate + ATP + bicarbonate ⇌ H(+) + oxaloacetate + ADP + phosphate | intracellular | 6.4.1.1 | BCA52141_I2353 or MetaCyc_GJV1_1473_MONOMER | -
acetyl-CoA:oxaloacetate C-acetyltransferase [(pro-S)-carboxymethyl-forming, ADP-phosphorylating] | CoA + citrate + ATP ⇌ acetyl-CoA(4-) + oxaloacetate + ADP + phosphate | intracellular | 2.3.3.8, 4.1.3.6 | BCA52141_I3342 or BCA52141_II0976 or BCA52141_II1796 or BCA52141_II1798 | -
Acetate:CoA ligase (AMP-forming) | diphosphate(3-) + AMP + acetyl-CoA(4-) ⇌ CoA + acetate + ATP | intracellular | 6.2.1.1 | BCA52141_I2305 or BCA52141_II0547 or MetaCyc_GJV1_1444_MONOMER | -
ATP:acetate phosphotransferase | acetyl phosphate(2-) + ADP ⇌ acetate + ATP | intracellular | 2.7.2.1, 2.7.2.15 | BCA52141_II0656 or MetaCyc_GJV1_2592_MONOMER | -
Acetyl-CoA:acetyl-CoA C-acetyltransferase | CoA + acetoacetyl-CoA(4-) ⇌ 2 acetyl-CoA(4-) | intracellular | 2.3.1.16, 2.3.1.9 | BCA52141_I2367 or BCA52141_II0072 or BCA52141_II0551 | -
Acetyl-CoA:carbon-dioxide ligase (ADP-forming) | H(+) + malonyl-CoA(5-) + ADP + phosphate ⇌ acetyl-CoA(4-) + ATP + bicarbonate | intracellular | 6.4.1.2 | BCA52141_I0277 or BCA52141_I0279 or BCA52141_I1829 or BCA52141_I1958 | -
Propanoyl-CoA:carbon-dioxide ligase (ADP-forming) | H(+) + (S)-methylmalonyl-CoA(5-) + ADP + phosphate ⇌ ATP + bicarbonate + propionyl-CoA(4-) | intracellular | 6.4.1.3 | BCA52141_I3277 or BCA52141_I3279 | -
acetyl-CoA:phosphate acetyltransferase | CoA + acetyl phosphate(2-) ⇌ acetyl-CoA(4-) + phosphate | intracellular | 2.3.1.8 | MetaCyc_GJV1_69_MONOMER | -
phosphate:oxaloacetate carboxy-lyase (adding phosphate;phosphoenolpyruvate-forming) | H(+) + oxaloacetate + phosphate ⇌ CO(2) + H2O + phosphoenolpyruvate | intracellular | 4.1.1.31 | BCA52141_I1860 | -
ATP:pyruvate,phosphate phosphotransferase | pyruvate + ATP + phosphate ⇌ H(+) + diphosphate(3-) + AMP + phosphoenolpyruvate | intracellular | 2.7.9.1 | BCA52141_I0887 or MetaCyc_GJV1_576_MONOMER | -
ATP:pyruvate,water phosphotransferase | H2O + pyruvate + ATP ⇌ 2 H(+) + AMP + phosphoenolpyruvate + phosphate | intracellular | 2.7.9.2 | BCA52141_I2396 or MetaCyc_GJV1_576_MONOMER | -
citrate hydro-lyase (cis-aconitate-forming) | H2O + cis-aconitate(3-) ⇌ citrate | intracellular | 4.2.1.3, 4.2.1.4 | BCA52141_I1548 or MetaCyc_GJV1_978_MONOMER | -
(R)-Methylmalonyl-CoA CoA-carbonylmutase | succinyl-CoA(5-) ⇌ (R)-methylmalonyl-CoA(5-) | intracellular | 5.4.99.2 | BCA52141_I3275 | -
Methylmalonyl-CoA epimerase | (R)-methylmalonyl-CoA(5-) ⇌ (S)-methylmalonyl-CoA(5-) | intracellular | 5.1.99.1 | BCA52141_I0419 | -
3-Hydroxypropionyl-CoA hydro-lyase | H2O + acryloyl-CoA(4-) ⇌ 3-hydroxypropanoyl-CoA(4-) | intracellular | 4.2.1.116, 4.2.1.17 | BCA52141_I1702 or BCA52141_II0074 | -
(3S)-citramalyl-CoA hydro-lyase (mesaconyl-C4-CoA-forming) | (3S)-citramalyl-CoA(5-) ⇌ mesaconyl-C4-CoA + H2O | intracellular | - | BCA52141_II0977 | -

Genes: BCA52141_I2305, BCA52141_II0547, MetaCyc_GJV1_1444_MONOMER, BCA52141_I2121, BCA52141_I2122, BCA52141_I0186, BCA52141_II0939, MetaCyc_GJV1_2779_MONOMER, MetaCyc_GJV1_1394_MONOMER, BCA52141_I1548, MetaCyc_GJV1_978_MONOMER, BCA52141_I2119, BCA52141_I2353, MetaCyc_GJV1_1473_MONOMER, BCA52141_II0074, BCA52141_I2060, BCA52141_II0886, BCA52141_II1443, BCA52141_I1702, MetaCyc_GJV1_2747_MONOMER, MetaCyc_GJV1_3097_MONOMER, MetaCyc_GJV1_324_MONOMER, MetaCyc_GJV1_665_MONOMER, MetaCyc_GJV1_1055_MONOMER, MetaCyc_GJV1_1071_MONOMER, MetaCyc_GJV1_1208_MONOMER, BCA52141_I2367, BCA52141_II0072, BCA52141_II0551, BCA52141_I3275, BCA52141_I0419, BCA52141_I3277, BCA52141_I3279, BCA52141_II0656, MetaCyc_GJV1_2592_MONOMER, BCA52141_I3263, BCA52141_I0887, MetaCyc_GJV1_576_MONOMER, BCA52141_I0277, BCA52141_I0279, BCA52141_I1829, BCA52141_I1958, BCA52141_I2268, BCA52141_I2159, BCA52141_I2160, BCA52141_I2162, BCA52141_I2164, BCA52141_I2857, MetaCyc_GJV1_1797_MONOMER, BCA52141_II0091, MetaCyc_GJV1_2243_MONOMER, BCA52141_I0590, BCA52141_I2294, BCA52141_I2136, BCA52141_I3369, BCA52141_I3370, BCA52141_I3372, BCA52141_I3373, BCA52141_II0438, BCA52141_II1185, BCA52141_II1449, BCA52141_I3342, BCA52141_II0976, BCA52141_II1796, BCA52141_II1798, BCA52141_I1860, BCA52141_I2396, BCA52141_I2126, BCA52141_I2128, BCA52141_II0977, MetaCyc_GJV1_2804_MONOMER, MetaCyc_GJV1_786_MONOMER, MetaCyc_GJV1_69_MONOMER

Subsystem: Carbon fixation pathways in prokaryotes